nanno_CCMP537_no_underscores (svooss/iSO1949_N_oceanica-GEM): Demand
Organism: an organism or community that the file does not name
26 reactions.

Boundary reactions, H, leaves the system: Apotransferrin; Isocitrate; Sodium; Nitric oxide; photon (417 to 472 nm, indigo/blue); photon (608 to 666 nm, orange/red).

Boundary reactions, cytoplasm, leaves the system: Asn(-b1)GlcNAc(4-b1)GlcNAc(4-b1)Man[(6-a1)Man](3-a1)Man; Calcitriol; Ferricytochrome b5; Homocarnosine; L-Leucyl-tRNA(Leu); Sodium; photon (281 to 306 nm, UVB); photon (451 to 526 nm, blue/green).

Boundary reactions, mitochondrion, leaves the system: (R)-3-Hydroxybutanoate; L-Glutamate 5-semialdehyde; Sodium; Ureidoglycine; (-)-Ureidoglycolate.

Boundary reactions, peroxisome, leaves the system: (R)-3-Hydroxybutanoate; Sodium.

Boundary reactions, U, leaves the system: O2 (Dummy metabolite to resolve Type IV path); photon (406 to 454 nm, indigo/blue); photon (378 to 482 nm, violet/blue); photon (659 to 684 nm, red); photon (662 to 691 nm, red).